Riboflavin metabolism - Campylobacter jejuni subsp. jejuni 35925B2
KEGG pathway cjq00740
Organism: Campylobacter jejuni subsp. jejuni 35925B2 (Prokaryotes > Bacteria > Campylobacterota > Campylobacter)
Projected from a reference pathway through KEGG orthologs, so not all of it need apply to this organism.
Class: Metabolism > Metabolism of cofactors and vitamins

[Riboflavin biosynthesis, plants and bacteria, GTP => riboflavin/FMN/FAD (module M00125, partly present)]
1) GTP => 2,5-Diamino-6-(5-phospho-D-ribosylamino)pyrimidin-4(3H)-one. GTP + 4 H2O <=> Formate + 2,5-Diamino-6-(5-phospho-D-ribosylamino)pyrimidin-4(3H)-one + 2 Orthophosphate (R00425, EC 3.5.4.25). Catalysed by GTP cyclohydrolase II: ribA (UC78_0952); 3,4-dihydroxy 2-butanone 4-phosphate synthase / GTP cyclohydrolase II: ribBA (UC78_0556).
2) 2,5-Diamino-6-(5-phospho-D-ribosylamino)pyrimidin-4(3H)-one => 5-Amino-6-(5'-phosphoribosylamino)uracil. 2,5-Diamino-6-(5-phospho-D-ribosylamino)pyrimidin-4(3H)-one + H2O <=> 5-Amino-6-(5'-phosphoribosylamino)uracil + Ammonia (R03459, EC 3.5.4.26). Catalysed by diaminohydroxyphosphoribosylaminopyrimidine deaminase / 5-amino-6-(5-phosphoribosylamino)uracil reductase: ribD (UC78_1556).
3) 5-Amino-6-(5'-phosphoribosylamino)uracil => 5-Amino-6-(5'-phospho-D-ribitylamino)uracil. 5-Amino-6-(5'-phospho-D-ribitylamino)uracil + NADP+ <=> 5-Amino-6-(5'-phosphoribosylamino)uracil + NADPH + H+ (R03458, EC 1.1.1.193). Catalysed by diaminohydroxyphosphoribosylaminopyrimidine deaminase / 5-amino-6-(5-phosphoribosylamino)uracil reductase: ribD.
4) 5-Amino-6-(5'-phospho-D-ribitylamino)uracil => 5-Amino-6-(1-D-ribitylamino)uracil. Reaction R07280. No gene is listed for this step.
5) New starting compound: D-Ribulose 5-phosphate => L-3,4-Dihydroxybutan-2-one 4-phosphate. D-Ribulose 5-phosphate <=> L-3,4-Dihydroxybutan-2-one 4-phosphate + Formate (R07281, EC 4.1.99.12). Catalysed by 3,4-dihydroxy 2-butanone 4-phosphate synthase / GTP cyclohydrolase II: ribBA.
6) 5-Amino-6-(1-D-ribitylamino)uracil + L-3,4-Dihydroxybutan-2-one 4-phosphate => 6,7-Dimethyl-8-(D-ribityl)lumazine. 5-Amino-6-(1-D-ribitylamino)uracil + L-3,4-Dihydroxybutan-2-one 4-phosphate <=> 6,7-Dimethyl-8-(D-ribityl)lumazine + 2 H2O + Orthophosphate (R04457, EC 2.5.1.78). Catalysed by 6,7-dimethyl-8-ribityllumazine synthase: ribH (UC78_0369).
7) 6,7-Dimethyl-8-(D-ribityl)lumazine => Riboflavin. 2 6,7-Dimethyl-8-(D-ribityl)lumazine <=> Riboflavin + 5-Amino-6-(1-D-ribitylamino)uracil (R00066, EC 2.5.1.9). Catalysed by riboflavin synthase: ribE (UC78_1167).
8) Riboflavin => FMN. ATP + Riboflavin <=> ADP + FMN (R00549, EC 2.7.1.26). Catalysed by riboflavin kinase / FMN adenylyltransferase: ribF (UC78_0573).
9) FMN => FAD. ATP + FMN <=> Diphosphate + FAD (R00161, EC 2.7.7.2). Catalysed by riboflavin kinase / FMN adenylyltransferase: ribF.

[Further reactions]
* Dimethylallyl phosphate + Reduced FMN => Prenylated FMNH2. Dimethylallyl phosphate + Reduced FMN <=> Prenylated FMNH2 + Orthophosphate (R11225, EC 2.5.1.129). Catalysed by flavin prenyltransferase: bsdB (UC78_0731).
